Starch and sucrose metabolism in Oscillibacter nov ERR1022407
Subsystem of AGORA2 Oscillibacter nov ERR1022407, a genome-scale metabolic model of Oscillibacter nov ERR1022407, version 2.01. It holds 7 reactions and 4 genes.
Reactions are grouped by the subsystem they have in other AGORA2 strains.

- Maltose + maltotriose → D-glucose + Maltotetraose in the cytoplasm. Amylomaltase (maltotriose) (EC 2.4.1.25), encoded by ERR1022407.contigs.RAST.CDS.3222. MetaNetX MNXR94163.
- Maltose + Maltotetraose → D-glucose + maltopentaose in the cytoplasm. Amylomaltase (maltotetraose) (EC 2.4.1.25), encoded by ERR1022407.contigs.RAST.CDS.3222. MetaNetX MNXR94164.
- Maltose + maltopentaose → D-glucose + Maltohexaose in the cytoplasm. Amylomaltase (maltopentaose) (EC 2.4.1.25), encoded by ERR1022407.contigs.RAST.CDS.3222. MetaNetX MNXR94165.
- Maltose + Maltohexaose → D-glucose + maltoheptaose in the cytoplasm. Amylomaltase (maltohexaose) (EC 2.4.1.25), encoded by ERR1022407.contigs.RAST.CDS.3222. MetaNetX MNXR94166.
- ADP alpha-D-glucoside(2-) → ADP + Glycogen + H+ in the cytoplasm. glycogen synthase (ADPGlc) (EC 2.4.1.21), encoded by ERR1022407.contigs.RAST.CDS.3301. MetaNetX MNXR80378.
- Glycogen + phosphate → D-Glucose 1-phosphate in the cytoplasm. glycogen phosphorylase, encoded by ERR1022407.contigs.RAST.CDS.3300. MetaNetX MNXR93939.
- H2O + Maltose 6-phosphate → D-Glucose 6-phosphate + D-glucose in the cytoplasm. maltose-6-phosphate hydrolase (EC 3.2.1.122), encoded by ERR1022407.contigs.RAST.CDS.30. MetaNetX MNXR93691.